KBase model GCF_000018865.1: Carotenoid biosynthesis
Organism: Chloroflexus aurantiacus J-10-fl
3 reactions and 2 genes.
The model file names no subsystems; reactions are grouped by the subsystem or pathway that their identifiers have in BiGG, VMH, KEGG or MetaCyc, so a group may be only a fragment of its pathway.

1. Geranylgeranyl-diphosphate:geranylgeranyl-diphosphate geranylgeranyltransferase, EC 2.5.1.32, 2.5.1.99
   2 Geranylgeranyl diphosphate => PPi + H+ + Prephytoene diphosphate  (cytosol)
   Genes: Caur_2684 and Caur_3844

2. prephytoene diphosphate:geranylgeranyl-diphosphate geranylgeranyltransferase, EC 2.5.1.32
   Prephytoene diphosphate => PPi + H+ + 15-cis-Phytoene  (cytosol)
   Genes: Caur_2684 and Caur_3844

3. prephytoene diphosphate:geranylgeranyl-diphosphate geranylgeranyltransferase, EC 2.5.1.32
   Prephytoene diphosphate => PPi + H+ + Phytoene  (cytosol)
   Genes: Caur_2684 and Caur_3844

Genes: Caur_2684, Caur_3844